Pathway: Metabolic pathways - Abyssicoccus albus (part 3 of 5)
KEGG pathway sbac01100
Organism: Abyssicoccus albus (Prokaryotes > Bacteria > Bacilli > Abyssicoccus)
The steps and any description are KEGG's general ones. This genome's genes are matched to them by orthology.

## C5 isoprenoid biosynthesis, non-mevalonate pathway (module M00096, partly present)
4) 4-(Cytidine 5'-diphospho)-2-C-methyl-D-erythritol <=> 2-Phospho-4-(cytidine 5'-diphospho)-2-C-methyl-D-erythritol. 4-(Cytidine 5'-diphospho)-2-C-methyl-D-erythritol + ATP <=> 2-Phospho-4-(cytidine 5'-diphospho)-2-C-methyl-D-erythritol + ADP (R05634, EC 2.7.1.148). Catalysed by 4-diphosphocytidyl-2-C-methyl-D-erythritol kinase: BVH56_08510.
5) 2-Phospho-4-(cytidine 5'-diphospho)-2-C-methyl-D-erythritol <=> 2-C-Methyl-D-erythritol 2,4-cyclodiphosphate. 2-Phospho-4-(cytidine 5'-diphospho)-2-C-methyl-D-erythritol <=> 2-C-Methyl-D-erythritol 2,4-cyclodiphosphate + CMP (R05637, EC 4.6.1.12). Catalysed by 2-C-methyl-D-erythritol 2,4-cyclodiphosphate synthase: BVH56_08030.
6) 2-C-Methyl-D-erythritol 2,4-cyclodiphosphate <=> 1-Hydroxy-2-methyl-2-butenyl 4-diphosphate. 2-C-Methyl-D-erythritol 2,4-cyclodiphosphate + 2 Reduced ferredoxin <=> 1-Hydroxy-2-methyl-2-butenyl 4-diphosphate + H2O + 2 Oxidized ferredoxin (R08689, EC 1.17.7.1). Catalysed by (E)-4-hydroxy-3-methylbut-2-enyl-diphosphate synthase: BVH56_03655. Alternatively: 1-Hydroxy-2-methyl-2-butenyl 4-diphosphate + H2O + Oxidized flavodoxin <=> 2-C-Methyl-D-erythritol 2,4-cyclodiphosphate + Reduced flavodoxin (R10859, EC 1.17.7.3). Catalysed by (E)-4-hydroxy-3-methylbut-2-enyl-diphosphate synthase: BVH56_03655.
7) 1-Hydroxy-2-methyl-2-butenyl 4-diphosphate <=> Isopentenyl diphosphate. 1-Hydroxy-2-methyl-2-butenyl 4-diphosphate + 2 Reduced ferredoxin + 2 H+ <=> Isopentenyl diphosphate + 2 Oxidized ferredoxin + H2O (R05884, EC 1.17.7.4). Catalysed by 4-hydroxy-3-methylbut-2-en-1-yl diphosphate reductase: BVH56_03625.
8) Isopentenyl diphosphate <=> Dimethylallyl diphosphate. Reaction R01123. No gene is listed for this step.

## Pimeloyl-ACP biosynthesis, BioC-BioH pathway, malonyl-ACP => pimeloyl-ACP (module M00572, partly present)
1) Malonyl-[acyl-carrier protein] <=> Malonyl-[acp] methyl ester. Reaction R09543. No gene is listed for this step.
2) Malonyl-[acp] methyl ester <=> 3-Ketoglutaryl-[acp] methyl ester. Malonyl-[acp] methyl ester + Malonyl-[acyl-carrier protein] <=> 3-Ketoglutaryl-[acp] methyl ester + CO2 + Acyl-carrier protein (R10115, EC 2.3.1.179). Catalysed by 3-oxoacyl-[acyl-carrier-protein] synthase II: BVH56_06480.
3) 3-Ketoglutaryl-[acp] methyl ester <=> 3-Hydroxyglutaryl-[acp] methyl ester. 3-Ketoglutaryl-[acp] methyl ester + NADPH + H+ <=> 3-Hydroxyglutaryl-[acp] methyl ester + NADP+ (R10116, EC 1.1.1.100). Catalysed by 3-oxoacyl-[acyl-carrier protein] reductase: BVH56_00940, BVH56_04840, BVH56_05080.
4) 3-Hydroxyglutaryl-[acp] methyl ester <=> Enoylglutaryl-[acp] methyl ester. 3-Hydroxyglutaryl-[acp] methyl ester <=> Enoylglutaryl-[acp] methyl ester + H2O (R10117, EC 4.2.1.59). Catalysed by 3-hydroxyacyl-[acyl-carrier-protein] dehydratase: BVH56_01460.
5) Enoylglutaryl-[acp] methyl ester <=> Glutaryl-[acp] methyl ester. Enoylglutaryl-[acp] methyl ester + NADPH + H+ <=> Glutaryl-[acp] methyl ester + NADP+ (R10118, EC 1.3.1.10). Catalysed by enoyl-[acyl-carrier protein] reductase I: BVH56_06370.
6) Glutaryl-[acp] methyl ester <=> 3-Ketopimeloyl-[acp] methyl ester. Glutaryl-[acp] methyl ester + Malonyl-[acyl-carrier protein] <=> 3-Ketopimeloyl-[acp] methyl ester + CO2 + Acyl-carrier protein (R10119, EC 2.3.1.179). Catalysed by 3-oxoacyl-[acyl-carrier-protein] synthase II: BVH56_06480.
7) 3-Ketopimeloyl-[acp] methyl ester <=> 3-Hydroxypimeloyl-[acp] methyl ester. 3-Ketopimeloyl-[acp] methyl ester + NADPH + H+ <=> 3-Hydroxypimeloyl-[acp] methyl ester + NADP+ (R10120, EC 1.1.1.100). Catalysed by 3-oxoacyl-[acyl-carrier protein] reductase: BVH56_00940, BVH56_04840, BVH56_05080.
8) 3-Hydroxypimeloyl-[acp] methyl ester <=> Enoylpimeloyl-[acp] methyl ester. 3-Hydroxypimeloyl-[acp] methyl ester <=> Enoylpimeloyl-[acp] methyl ester + H2O (R10121, EC 4.2.1.59). Catalysed by 3-hydroxyacyl-[acyl-carrier-protein] dehydratase: BVH56_01460.
9) Enoylpimeloyl-[acp] methyl ester <=> Pimeloyl-[acyl-carrier protein] methyl ester. Enoylpimeloyl-[acp] methyl ester + NADPH + H+ <=> Pimeloyl-[acyl-carrier protein] methyl ester + NADP+ (R10122, EC 1.3.1.10). Catalysed by enoyl-[acyl-carrier protein] reductase I: BVH56_06370.
10) Pimeloyl-[acyl-carrier protein] methyl ester <=> Pimeloyl-[acyl-carrier protein]. Reaction R09725. No gene is listed for this step.

## Thiamine biosynthesis, prokaryotes, AIR (+ DXP/glycine) => TMP/TPP (module M00895, partly present)
1) Sulfur-carrier protein <=> Adenylyl-[sulfur-carrier protein]. Sulfur-carrier protein + ATP <=> Adenylyl-[sulfur-carrier protein] + Diphosphate (R07459, EC 2.7.7.73). Catalysed by sulfur carrier protein ThiS adenylyltransferase: BVH56_01210.
2) Adenylyl-[sulfur-carrier protein] <=> Thiocarboxy-[sulfur-carrier protein]. [Enzyme]-S-sulfanylcysteine + Adenylyl-[sulfur-carrier protein] + Reduced acceptor <=> AMP + Thiocarboxy-[sulfur-carrier protein] + [Enzyme]-cysteine + Acceptor (R07461, EC 2.8.1.4). Catalysed by tRNA uracil 4-sulfurtransferase: BVH56_05945.
3) New starting compound: Glycine <=> Iminoglycine. Glycine + Oxygen <=> Iminoglycine + Hydrogen peroxide (R07463, EC 1.4.3.19). Catalysed by glycine oxidase: BVH56_01225.
4) 1-Deoxy-D-xylulose 5-phosphate + Iminoglycine + Thiocarboxy-[sulfur-carrier protein] <=> 2-[(2R,5Z)-2-Carboxy-4-methylthiazol-5(2H)-ylidene]ethyl phosphate. 1-Deoxy-D-xylulose 5-phosphate + Iminoglycine + Thiocarboxy-[sulfur-carrier protein] <=> 2-[(2R,5Z)-2-Carboxy-4-methylthiazol-5(2H)-ylidene]ethyl phosphate + Sulfur-carrier protein + 2 H2O (R10247, EC 2.8.1.10). Catalysed by thiazole synthase: BVH56_01215.
5) 2-[(2R,5Z)-2-Carboxy-4-methylthiazol-5(2H)-ylidene]ethyl phosphate <=> 2-(2-Carboxy-4-methylthiazol-5-yl)ethyl phosphate (R09977, EC 5.3.99.10). Catalysed by thiazole tautomerase (transcriptional regulator TenI): BVH56_01230.
6) New starting compound: Aminoimidazole ribotide <=> 4-Amino-2-methyl-5-(phosphooxymethyl)pyrimidine. Reaction R03472. No gene is listed for this step.
7) 4-Amino-2-methyl-5-(phosphooxymethyl)pyrimidine <=> 4-Amino-5-hydroxymethyl-2-methylpyrimidine diphosphate. Reaction R04509 (BVH56_01495), as in step 3 of module M00899.
8) 4-Amino-5-hydroxymethyl-2-methylpyrimidine diphosphate + 2-(2-Carboxy-4-methylthiazol-5-yl)ethyl phosphate <=> Thiamin monophosphate. 4-Amino-5-hydroxymethyl-2-methylpyrimidine diphosphate + 2-(2-Carboxy-4-methylthiazol-5-yl)ethyl phosphate <=> Thiamin monophosphate + Diphosphate + CO2 (R10712, EC 2.5.1.3). Catalysed by thiamine-phosphate pyrophosphorylase: BVH56_01505.
9) Thiamin monophosphate <=> Thiamin diphosphate. Reaction R00617. No gene is listed for this step.

## De novo pyrimidine biosynthesis, glutamine (+ PRPP) => UMP (module M00051, partly present)
1) L-Glutamine <=> Carbamoyl phosphate. 2 ATP + L-Glutamine + HCO3- + H2O <=> 2 ADP + Orthophosphate + L-Glutamate + Carbamoyl phosphate (R00575, EC 6.3.5.5). Catalysed by carbamoyl-phosphate synthase large subunit: BVH56_05230; carbamoyl-phosphate synthase small subunit: BVH56_05235.
2) Carbamoyl phosphate <=> N-Carbamoyl-L-aspartate. Carbamoyl phosphate + L-Aspartate <=> Orthophosphate + N-Carbamoyl-L-aspartate (R01397, EC 2.1.3.2). Catalysed by aspartate carbamoyltransferase catalytic subunit: BVH56_05245.
3) N-Carbamoyl-L-aspartate <=> (S)-Dihydroorotate. (S)-Dihydroorotate + H2O <=> N-Carbamoyl-L-aspartate (R01993, EC 3.5.2.3). Catalysed by dihydroorotase: BVH56_05240.
4) (S)-Dihydroorotate <=> Orotate. (S)-Dihydroorotate + NAD+ <=> Orotate + H+ + NADH (R01869, EC 1.3.1.14). Catalysed by dihydroorotate dehydrogenase electron transfer subunit: BVH56_05225; dihydroorotate dehydrogenase (NAD+) catalytic subunit: BVH56_05220.
5) Orotate + 5-Phospho-alpha-D-ribose 1-diphosphate <=> Orotidine 5'-phosphate. Orotidine 5'-phosphate + Diphosphate <=> Orotate + 5-Phospho-alpha-D-ribose 1-diphosphate (R01870, EC 2.4.2.10). Catalysed by orotate phosphoribosyltransferase: BVH56_05210.
6) Orotidine 5'-phosphate <=> UMP. Orotidine 5'-phosphate <=> UMP + CO2 (R00965, EC 4.1.1.23). Catalysed by orotidine-5'-phosphate decarboxylase: BVH56_05215.

## Shikimate pathway, phosphoenolpyruvate + erythrose-4P => chorismate (module M00022, partly present)
1) Phosphoenolpyruvate + D-Erythrose 4-phosphate <=> 2-Dehydro-3-deoxy-D-arabino-heptonate 7-phosphate. Phosphoenolpyruvate + D-Erythrose 4-phosphate + H2O <=> 2-Dehydro-3-deoxy-D-arabino-heptonate 7-phosphate + Orthophosphate (R01826, EC 2.5.1.54). Catalysed by 3-deoxy-7-phosphoheptulonate synthase / chorismate mutase: BVH56_06000.
2) 2-Dehydro-3-deoxy-D-arabino-heptonate 7-phosphate <=> 3-Dehydroquinate. 2-Dehydro-3-deoxy-D-arabino-heptonate 7-phosphate <=> 3-Dehydroquinate + Orthophosphate (R03083, EC 4.2.3.4). Catalysed by 3-dehydroquinate synthase: BVH56_04085.
3) 3-Dehydroquinate <=> 3-Dehydroshikimate. 3-Dehydroquinate <=> 3-Dehydroshikimate + H2O (R03084, EC 4.2.1.10). Catalysed by 3-dehydroquinate dehydratase I: BVH56_06860.
4) 3-Dehydroshikimate <=> Shikimate. Reaction R02413. No gene is listed for this step.
5) Shikimate <=> Shikimate 3-phosphate. Reaction R02412. No gene is listed for this step.
6) Shikimate 3-phosphate <=> 5-O-(1-Carboxyvinyl)-3-phosphoshikimate. Phosphoenolpyruvate + Shikimate 3-phosphate <=> Orthophosphate + 5-O-(1-Carboxyvinyl)-3-phosphoshikimate (R03460, EC 2.5.1.19). Catalysed by 3-phosphoshikimate 1-carboxyvinyltransferase: BVH56_04090.
7) 5-O-(1-Carboxyvinyl)-3-phosphoshikimate <=> Chorismate. 5-O-(1-Carboxyvinyl)-3-phosphoshikimate <=> Chorismate + Orthophosphate (R01714, EC 4.2.3.5). Catalysed by chorismate synthase: BVH56_04080.

## Cysteine biosynthesis, methionine => cysteine (module M00609, partly present)
1) L-Methionine <=> S-Adenosyl-L-methionine. Orthophosphate + Diphosphate + S-Adenosyl-L-methionine <=> ATP + L-Methionine + H2O (R00177, EC 2.5.1.6). Catalysed by S-adenosylmethionine synthetase: BVH56_06185.
2) S-Adenosyl-L-methionine <=> S-Adenosyl-L-homocysteine. Reaction R10404. No gene is listed for this step.
3) S-Adenosyl-L-homocysteine <=> S-Ribosyl-L-homocysteine. S-Adenosyl-L-homocysteine + H2O <=> S-Ribosyl-L-homocysteine + Adenine (R00194, EC 3.2.2.9). Catalysed by adenosylhomocysteine nucleosidase: BVH56_03380.
4) S-Ribosyl-L-homocysteine <=> L-Homocysteine. S-Ribosyl-L-homocysteine <=> (S)-4,5-Dihydroxypentane-2,3-dione + L-Homocysteine (R01291, EC 4.4.1.21). Catalysed by S-ribosylhomocysteine lyase: BVH56_07760.
5) L-Homocysteine <=> L-Cystathionine. O-Acetyl-L-serine + L-Homocysteine <=> L-Cystathionine + Acetate (R10305, EC 2.5.1.134). Catalysed by cystathionine beta-synthase (O-acetyl-L-serine): BVH56_07770.
6) L-Cystathionine <=> L-Cysteine. L-Cystathionine + H2O <=> L-Cysteine + Ammonia + 2-Oxobutanoate (R01001, EC 4.4.1.1). Catalysed by cystathionine gamma-lyase / homocysteine desulfhydrase: BVH56_07765.

## Pyrimidine deoxyribonucleotide biosynthesis, UDP => dTTP (module M00938, partly present)
1) UDP <=> dUDP. Reaction R02018 (BVH56_07275, BVH56_07270), as in step 7 of module M00053.
2) dUDP <=> dUTP. Reaction R02331 (BVH56_04075), as in step 8 of module M00053.
3) dUTP <=> dUMP. Reaction R02100. No gene is listed for this step.
4) dUMP <=> dTMP. dUMP + 5,10-Methylenetetrahydrofolate <=> Dihydrofolate + dTMP (R02101, EC 2.1.1.45). Catalysed by thymidylate synthase: BVH56_04320.
5) dTMP <=> dTDP. ATP + dTMP <=> ADP + dTDP (R02094, EC 2.7.4.9). Catalysed by dTMP kinase: BVH56_08580.
6) dTDP <=> dTTP. ATP + dTDP <=> ADP + dTTP (R02093, EC 2.7.4.6). Catalysed by nucleoside-diphosphate kinase: BVH56_04075.

## Methylcitrate cycle (module M00982, partly present)
1) Oxaloacetate + Propanoyl-CoA <=> 2-Methylcitrate. 2-Methylcitrate + CoA <=> Propanoyl-CoA + Oxaloacetate + H2O (R00931, EC 2.3.3.5). Catalysed by 2-methylcitrate synthase: BVH56_05855.
2) 2-Methylcitrate <=> 2-Methyl-trans-aconitate. Reaction R11263. No gene is listed for this step.
3) 2-Methyl-trans-aconitate <=> (Z)-But-2-ene-1,2,3-tricarboxylate. Reaction R11264. No gene is listed for this step.
4) (Z)-But-2-ene-1,2,3-tricarboxylate <=> (2S,3R)-3-Hydroxybutane-1,2,3-tricarboxylate. (2S,3R)-3-Hydroxybutane-1,2,3-tricarboxylate <=> (Z)-But-2-ene-1,2,3-tricarboxylate + H2O (R04425, EC 4.2.1.99). Catalysed by aconitate hydratase A / 2-methylisocitrate dehydratase: BVH56_04550.
5) (2S,3R)-3-Hydroxybutane-1,2,3-tricarboxylate <=> Succinate. Reaction R00409. No gene is listed for this step.
6) Succinate <=> Fumarate. Reaction R02164 (BVH56_05710, BVH56_05705, BVH56_05715), as in step 8 of module M00009.
7) Fumarate <=> (S)-Malate. Reaction R01082 (BVH56_02375), as in step 9 of module M00009.
8) (S)-Malate <=> Oxaloacetate. Reaction R00361 (BVH56_00330, BVH56_03575), as in step 10 of module M00009.

## C10-C20 isoprenoid biosynthesis, bacteria (module M00364, partly present)
1) Dimethylallyl diphosphate + Isopentenyl diphosphate <=> Geranyl diphosphate. Dimethylallyl diphosphate + Isopentenyl diphosphate <=> Diphosphate + Geranyl diphosphate (R01658, EC 2.5.1.1). Catalysed by geranylgeranyl diphosphate synthase, type II: BVH56_03850.
2) Geranyl diphosphate + Isopentenyl diphosphate <=> trans,trans-Farnesyl diphosphate. Geranyl diphosphate + Isopentenyl diphosphate <=> Diphosphate + trans,trans-Farnesyl diphosphate (R02003, EC 2.5.1.10). Catalysed by geranylgeranyl diphosphate synthase, type II: BVH56_03850.
3) trans,trans-Farnesyl diphosphate + Isopentenyl diphosphate <=> Geranylgeranyl diphosphate. trans,trans-Farnesyl diphosphate + Isopentenyl diphosphate <=> Diphosphate + Geranylgeranyl diphosphate (R02061, EC 2.5.1.29). Catalysed by geranylgeranyl diphosphate synthase, type II: BVH56_03850.

## C1-unit interconversion, prokaryotes (module M00140, partly present)
1) Tetrahydrofolate <=> 5,10-Methylenetetrahydrofolate. 5,10-Methylenetetrahydrofolate + Glycine + H2O <=> Tetrahydrofolate + L-Serine (R00945, EC 2.1.2.1). Catalysed by glycine hydroxymethyltransferase: BVH56_01385.
2) 5,10-Methylenetetrahydrofolate <=> 5,10-Methenyltetrahydrofolate. 5,10-Methylenetetrahydrofolate + NADP+ <=> 5,10-Methenyltetrahydrofolate + NADPH (R01220, EC 1.5.1.5). Catalysed by methylenetetrahydrofolate dehydrogenase (NADP+) / methenyltetrahydrofolate cyclohydrolase: BVH56_02760.
3) 5,10-Methenyltetrahydrofolate <=> 10-Formyltetrahydrofolate. 5,10-Methenyltetrahydrofolate + H2O <=> 10-Formyltetrahydrofolate + H+ (R01655, EC 3.5.4.9). Catalysed by methylenetetrahydrofolate dehydrogenase (NADP+) / methenyltetrahydrofolate cyclohydrolase: BVH56_02760.
4) 10-Formyltetrahydrofolate <=> Tetrahydrofolate. Reaction R00943. No gene is listed for this step.

## Sulfoquinovosyldiacylglycerol (SQDG) biosynthesis, glucose-1P => SQDG (module M01048, partly present)
1) D-Glucose 1-phosphate <=> UDP-glucose. Reaction R00289 (BVH56_06340), as in step 3 of module M00549.
2) UDP-glucose <=> UDP-6-sulfoquinovose. UDP-glucose + Sulfite <=> UDP-6-sulfoquinovose + H2O (R05775, EC 3.13.1.1). Catalysed by UDP-sulfoquinovose synthase: BVH56_07650.
3) UDP-6-sulfoquinovose + 1,2-Diacyl-sn-glycerol <=> Sulfoquinovosyldiacylglycerol. UDP-6-sulfoquinovose + 1,2-Diacyl-sn-glycerol <=> Sulfoquinovosyldiacylglycerol + UDP (R06867). Catalysed by sulfoquinovosyltransferase: BVH56_07645.

## Dissimilatory nitrate reduction, nitrate => ammonia (module M00530, partly present)
1) Nitrate <=> Nitrite. Nitrite + Acceptor + H2O <=> Nitrate + Reduced acceptor (R00798, EC 1.7.99.-). Catalysed by nitrate reductase / nitrite oxidoreductase, alpha subunit: BVH56_08145; nitrate reductase / nitrite oxidoreductase, beta subunit: BVH56_08140; nitrate reductase gamma subunit: BVH56_08130. Alternatively: Nitrate + Hydroquinone <=> Nitrite + Quinone + H2O (R09497, EC 1.7.5.1). Catalysed by nitrate reductase / nitrite oxidoreductase, alpha subunit: BVH56_08145; nitrate reductase / nitrite oxidoreductase, beta subunit: BVH56_08140; nitrate reductase gamma subunit: BVH56_08130.
2) Nitrite <=> Ammonia. Reaction R00787 or R05712. No gene is listed for this step.

## Further reactions
Catechol <=> 2-Hydroxymuconate semialdehyde. Catechol + Oxygen <=> 2-Hydroxymuconate semialdehyde (R00816, EC 1.13.11.2). Catalysed by catechol 2,3-dioxygenase: BVH56_01740, BVH56_07755.
4-Methylcatechol <=> 2-Hydroxy-5-methyl-cis,cis-muconic semialdehyde. 4-Methylcatechol + Oxygen <=> 2-Hydroxy-5-methyl-cis,cis-muconic semialdehyde (R05295, EC 1.13.11.2). Catalysed by catechol 2,3-dioxygenase: BVH56_01740, BVH56_07755.
D-Erythrose 4-phosphate + Glycerone phosphate <=> Sedoheptulose 1,7-bisphosphate. Sedoheptulose 1,7-bisphosphate <=> Glycerone phosphate + D-Erythrose 4-phosphate (R01829, EC 4.1.2.13). Catalysed by fructose-bisphosphate aldolase, class I: BVH56_01815.
5'-Methylthioadenosine <=> 5-Methylthio-D-ribose. 5'-Methylthioadenosine + H2O <=> Adenine + 5-Methylthio-D-ribose (R01401, EC 3.2.2.9). Catalysed by adenosylhomocysteine nucleosidase: BVH56_03380.
Pyruvate <=> (S)-2-Acetolactate. (S)-2-Acetolactate + CO2 <=> 2 Pyruvate (R00226, EC 2.2.1.6). Catalysed by acetolactate synthase I/II/III large subunit: BVH56_08905.
2-Oxobutanoate <=> (S)-2-Aceto-2-hydroxybutanoate. Pyruvate + 2-Oxobutanoate <=> (S)-2-Aceto-2-hydroxybutanoate + CO2 (R08648, EC 2.2.1.6). Catalysed by acetolactate synthase I/II/III large subunit: BVH56_08905.
(S)-3-Methyl-2-oxopentanoic acid <=> L-Isoleucine. L-Isoleucine + 2-Oxoglutarate <=> (S)-3-Methyl-2-oxopentanoic acid + L-Glutamate (R02199, EC 2.6.1.42). Catalysed by branched-chain amino acid aminotransferase: BVH56_07850.
L-Histidinol phosphate <=> L-Histidinol. L-Histidinol phosphate + H2O <=> L-Histidinol + Orthophosphate (R03013, EC 3.1.3.15). Catalysed by histidinol-phosphatase (PHP family): BVH56_07860.
Hydroxypyruvate <=> D-Glycerate. D-Glycerate + NAD+ <=> Hydroxypyruvate + NADH + H+ (R01388, EC 1.1.1.26). Catalysed by glyoxylate reductase: BVH56_06710.
2-Phosphoglycolate <=> Glycolate. 2-Phosphoglycolate + H2O <=> Glycolate + Orthophosphate (R01334, EC 3.1.3.18). Catalysed by phosphoglycolate phosphatase: BVH56_07845.
Uridine <=> alpha-D-Ribose 1-phosphate. Uridine + Orthophosphate <=> Uracil + alpha-D-Ribose 1-phosphate (R01876, EC 2.4.2.2). Catalysed by pyrimidine-nucleoside phosphorylase: deoA (BVH56_00735).
Guanosine <=> alpha-D-Ribose 1-phosphate. Guanosine + Orthophosphate <=> Guanine + alpha-D-Ribose 1-phosphate (R02147, EC 2.4.2.1). Catalysed by purine-nucleoside phosphorylase: BVH56_04355.
2-Methoxy-6-all-trans-polyprenyl-1,4-benzoquinol <=> 5-Methoxy-2-methyl-3-(all-trans-polyprenyl)benzene-1,4-diol. S-Adenosyl-L-methionine + 2-Methoxy-6-all-trans-polyprenyl-1,4-benzoquinol <=> S-Adenosyl-L-homocysteine + 5-Methoxy-2-methyl-3-(all-trans-polyprenyl)benzene-1,4-diol (R09737, EC 2.1.1.201). Catalysed by demethylmenaquinone methyltransferase / 2-methoxy-6-polyprenyl-1,4-benzoquinol methylase: BVH56_04065.
N-Succinyl-LL-2,6-diaminoheptanedioate <=> LL-2,6-Diaminoheptanedioate. N-Succinyl-LL-2,6-diaminoheptanedioate + H2O <=> Succinate + LL-2,6-Diaminoheptanedioate (R02734, EC 3.5.1.18). Catalysed by succinyl-diaminopimelate desuccinylase: BVH56_06060.
L-Cystathionine <=> L-Homocysteine. L-Cystathionine + H2O <=> L-Homocysteine + Ammonia + Pyruvate (R01286, EC 4.4.1.13). Catalysed by cysteine-S-conjugate beta-lyase: BVH56_06045.
Nicotinate D-ribonucleotide <=> Deamino-NAD+. ATP + Nicotinate D-ribonucleotide <=> Diphosphate + Deamino-NAD+ (R03005, EC 2.7.7.1, 2.7.7.18). Catalysed by nicotinate-nucleotide adenylyltransferase: BVH56_03405; HTH-type transcriptional regulator, transcriptional repressor of NAD biosynthesis genes: BVH56_01195.
Deamino-NAD+ <=> NAD+. ATP + Deamino-NAD+ + Ammonia <=> AMP + Diphosphate + NAD+ (R00189, EC 6.3.1.5). Catalysed by NAD+ synthase: BVH56_01970.
L-Leucine <=> 4-Methyl-2-oxopentanoate. L-Leucine + 2-Oxoglutarate <=> 4-Methyl-2-oxopentanoate + L-Glutamate (R01090, EC 2.6.1.42). Catalysed by branched-chain amino acid aminotransferase: BVH56_07850.
Oxaloacetate <=> L-Aspartate. L-Aspartate + 2-Oxoglutarate <=> Oxaloacetate + L-Glutamate (R00355, EC 2.6.1.1). Catalysed by aspartate aminotransferase: BVH56_04160.
Anthraniloyl-CoA <=> 2-Methylquinolin-4-ol. Anthraniloyl-CoA + 2 Malonyl-CoA <=> 2-Methylquinolin-4-ol + 3 CO2 + 3 CoA (R12049, EC 2.3.1.-). Catalysed by acyl carrier protein: BVH56_05075.
Acetate <=> Acetyl-CoA. ATP + Acetate + CoA <=> AMP + Diphosphate + Acetyl-CoA (R00235, EC 6.2.1.1). Catalysed by acetyl-CoA synthetase: BVH56_03035.
Pyridoxine phosphate <=> Pyridoxal phosphate. Pyridoxine phosphate + Oxygen <=> Hydrogen peroxide + Pyridoxal phosphate (R00278, EC 1.4.3.5). Catalysed by pyridoxamine 5'-phosphate oxidase: BVH56_00240.
Inosine <=> Hypoxanthine. Inosine + Orthophosphate <=> Hypoxanthine + alpha-D-Ribose 1-phosphate (R01863, EC 2.4.2.1). Catalysed by purine-nucleoside phosphorylase: BVH56_04355.
Thiamin monophosphate <=> Thiamine. Thiamin monophosphate + H2O <=> Thiamine + Orthophosphate (R02135, EC 3.1.3.1, 3.1.3.100). Catalysed by alkaline phosphatase: BVH56_08640; ribosome biogenesis GTPase / thiamine phosphate phosphatase: BVH56_05140.
UDP-N-acetyl-alpha-D-glucosamine <=> UDP-2-acetamido-4-dehydro-2,6-dideoxyglucose. UDP-N-acetyl-alpha-D-glucosamine <=> UDP-2-acetamido-4-dehydro-2,6-dideoxyglucose + H2O (R10266, EC 4.2.1.135). Catalysed by UDP-N-acetylglucosamine 4,6-dehydratase: BVH56_02665.
2-trans,6-trans-Farnesal <=> Farnesoic acid. 2-trans,6-trans-Farnesal + NAD+ + H2O <=> Farnesoic acid + NADH + H+ (R08146, EC 1.2.1.3). Catalysed by aldehyde dehydrogenase (NAD+): BVH56_00400, BVH56_01200, BVH56_03055.
Dethiobiotin <=> Biotin. Dethiobiotin + Sulfur donor + 2 S-Adenosyl-L-methionine + 2 e- + 2 H+ <=> Biotin + 2 L-Methionine + 2 5'-Deoxyadenosine (R01078, EC 2.8.1.6). Catalysed by biotin synthase: BVH56_06910.
7,8-Dihydroneopterin 3'-triphosphate <=> 6-Pyruvoyltetrahydropterin. 7,8-Dihydroneopterin 3'-triphosphate <=> 6-Pyruvoyltetrahydropterin + Triphosphate (R04286, EC 4.2.3.12). Catalysed by 6-pyruvoyltetrahydropterin/6-carboxytetrahydropterin synthase: BVH56_07255.
Ammonia <=> L-Glutamine. ATP + L-Glutamate + Ammonia <=> ADP + Orthophosphate + L-Glutamine (R00253, EC 6.3.1.2). Catalysed by glutamine synthetase: BVH56_04700.
L-Arginine <=> L-Ornithine + Urea. L-Arginine + H2O <=> L-Ornithine + Urea (R00551, EC 3.5.3.1). Catalysed by arginase: BVH56_07540.
L-Tyrosine <=> 3-(4-Hydroxyphenyl)pyruvate. L-Tyrosine + 2-Oxoglutarate <=> 3-(4-Hydroxyphenyl)pyruvate + L-Glutamate (R00734, EC 2.6.1.1). Catalysed by aspartate aminotransferase: BVH56_04160.
L-Serine <=> Pyruvate. L-Serine <=> Pyruvate + Ammonia (R00220, EC 4.3.1.17). Catalysed by L-serine dehydratase: BVH56_06745, BVH56_06750.
3-Aminopropanal <=> beta-Alanine. 3-Aminopropanal + NAD+ + H2O <=> beta-Alanine + NADH + H+ (R00904, EC 1.2.1.3). Catalysed by aldehyde dehydrogenase (NAD+): BVH56_00400, BVH56_01200, BVH56_03055.
UDP-N-acetyl-alpha-D-glucosamine <=> UDP-N-acetyl-2-amino-2-deoxy-D-glucuronate. UDP-N-acetyl-alpha-D-glucosamine + 2 NAD+ + H2O <=> UDP-N-acetyl-2-amino-2-deoxy-D-glucuronate + 2 NADH + 2 H+ (R00421, EC 1.1.1.136). Catalysed by UDP-N-acetyl-D-glucosamine dehydrogenase: BVH56_02670.
Decaprenol phosphate + UDP-N-acetyl-D-glucosamine <=> GlcNAc-pyrophosphoryldecaprenol. UDP-N-acetyl-D-glucosamine + Decaprenol phosphate <=> UMP + GlcNAc-pyrophosphoryldecaprenol (R12075, EC 2.7.8.35). Catalysed by UDP-GlcNAc:undecaprenyl-phosphate/decaprenyl-phosphate GlcNAc-1-phosphate transferase: BVH56_07150.
1D-myo-Inositol 3-phosphate <=> myo-Inositol. 1D-myo-Inositol 3-phosphate + H2O <=> myo-Inositol + Orthophosphate (R01187, EC 3.1.3.25). Catalysed by myo-inositol-1(or 4)-monophosphatase: BVH56_02950.
N4-Acetylaminobutanal <=> 4-Acetamidobutanoate. N4-Acetylaminobutanal + NAD+ + H2O <=> 4-Acetamidobutanoate + NADH + H+ (R05050, EC 1.2.1.3). Catalysed by aldehyde dehydrogenase (NAD+): BVH56_00400, BVH56_01200, BVH56_03055.
1-Acyl-sn-glycerol 3-phosphate <=> Phosphatidate. Phosphatidate + CoA <=> 1-Acyl-sn-glycerol 3-phosphate + Acyl-CoA (R02241, EC 2.3.1.51). Catalysed by 1-acyl-sn-glycerol-3-phosphate acyltransferase: BVH56_04025, BVH56_04330.
[Lipoyl-carrier protein E2]-N6-octanoyl-L-lysine <=> Enzyme N6-(dihydrolipoyl)lysine. [Lipoyl-carrier protein E2]-N6-octanoyl-L-lysine + [Fe-S] cluster scaffold protein carrying a [4Fe-4S]2+ cluster + 2 S-Adenosyl-L-methionine + 2 Reduced [2Fe-2S] ferredoxin + 8 H+ <=> Enzyme N6-(dihydrolipoyl)lysine + [Fe-S] cluster scaffold protein + 2 Hydrogen sulfide + 4 Fe2+ + 2 L-Methionine + 2 5'-Deoxyadenosine + 2 Oxidized [2Fe-2S] ferredoxin (R12423, EC 2.8.1.8). Catalysed by lipoyl synthase: BVH56_06735.
2,5-Dioxopentanoate <=> 2-Oxoglutarate. 2,5-Dioxopentanoate + NADP+ + H2O <=> 2-Oxoglutarate + NADPH + H+ (R00264, EC 1.2.1.3). Catalysed by aldehyde dehydrogenase (NAD+): BVH56_00400, BVH56_01200, BVH56_03055.
Chorismate <=> Prephenate (R01715, EC 5.4.99.5). Catalysed by 3-deoxy-7-phosphoheptulonate synthase / chorismate mutase: BVH56_06000.
Phenylpyruvate <=> L-Phenylalanine. L-Phenylalanine + 2-Oxoglutarate <=> Phenylpyruvate + L-Glutamate (R00694, EC 2.6.1.1). Catalysed by aspartate aminotransferase: BVH56_04160.
Phosphatidate <=> CDP-diacylglycerol. CTP + Phosphatidate <=> Diphosphate + CDP-diacylglycerol (R01799, EC 2.7.7.41). Catalysed by phosphatidate cytidylyltransferase: BVH56_04935.
Fe-coproporphyrin III <=> Heme. Fe-coproporphyrin III + 2 S-Adenosyl-L-methionine <=> Heme + 2 CO2 + 2 5'-Deoxyadenosine + 2 L-Methionine (R12002, EC 1.3.98.6). Catalysed by AdoMet-dependent heme synthase: BVH56_01795.
L-Glutamate 5-semialdehyde <=> L-Glutamate. L-Glutamate 5-semialdehyde + NADP+ + H2O <=> L-Glutamate + NADPH + H+ (R13148, EC 1.2.1.88). Catalysed by 1-pyrroline-5-carboxylate dehydrogenase: BVH56_00245, BVH56_06585.
D-Glucose 1-phosphate <=> D-Glucose 6-phosphate (R08639, EC 5.4.2.2). Catalysed by phosphoglucomutase: BVH56_06645.
D-Ribose 5-phosphate <=> 5-Phospho-alpha-D-ribose 1-diphosphate. ATP + D-Ribose 5-phosphate <=> AMP + 5-Phospho-alpha-D-ribose 1-diphosphate (R01049, EC 2.7.6.1). Catalysed by ribose-phosphate pyrophosphokinase: BVH56_08490.
D-Ribose 5-phosphate + D-Glyceraldehyde 3-phosphate + L-Glutamine <=> Pyridoxal phosphate. D-Ribose 5-phosphate + D-Glyceraldehyde 3-phosphate + L-Glutamine <=> Pyridoxal phosphate + L-Glutamate + 3 H2O + Orthophosphate (R10089, EC 4.3.3.6). Catalysed by pyridoxal 5'-phosphate synthase pdxS subunit: BVH56_08350; pyridoxal 5'-phosphate synthase pdxT subunit: BVH56_08345.
2-Oxoadipate <=> Glutaryl-CoA. 2-Oxoadipate + CoA + NAD+ <=> Glutaryl-CoA + CO2 + NADH + H+ (R01933, EC 1.2.1.-). Catalysed by dihydrolipoyl dehydrogenase: BVH56_02905; 2-oxoglutarate dehydrogenase E2 component (dihydrolipoamide succinyltransferase): BVH56_04390.
Malonyl-[acyl-carrier protein] + Hexadecanoyl-[acp] <=> 3-Oxostearoyl-[acp]. Hexadecanoyl-[acp] + Malonyl-[acyl-carrier protein] <=> 3-Oxostearoyl-[acp] + Acyl-carrier protein + CO2 (R07762, EC 2.3.1.179). Catalysed by 3-oxoacyl-[acyl-carrier-protein] synthase II: BVH56_06480.
3-Oxostearoyl-[acp] <=> (3R)-3-Hydroxyoctadecanoyl-[acyl-carrier protein]. 3-Oxostearoyl-[acp] + NADPH + H+ <=> (3R)-3-Hydroxyoctadecanoyl-[acyl-carrier protein] + NADP+ (R07763, EC 1.1.1.100). Catalysed by 3-oxoacyl-[acyl-carrier protein] reductase: BVH56_00940, BVH56_04840, BVH56_05080.
(3R)-3-Hydroxyoctadecanoyl-[acyl-carrier protein] <=> (2E)-Octadecenoyl-[acp]. (3R)-3-Hydroxyoctadecanoyl-[acyl-carrier protein] <=> (2E)-Octadecenoyl-[acp] + H2O (R07764, EC 2.3.1.-, 4.2.1.-). Catalysed by 3-hydroxyacyl-[acyl-carrier-protein] dehydratase: BVH56_01460.
